Valine, leucine, and isoleucine metabolism in Escherichia coli KTE167
Subsystem of AGORA2 Escherichia coli KTE167, a genome-scale metabolic model of Escherichia coli KTE167, version 2.01. It holds 31 reactions and 40 genes.

1. acyl-CoA dehydrogenase (Isobutiryl-CoA) (ACOADH2), EC 1.3.8.1
   2 isobutyryl-CoA(4-) + O2 → 2 2-Methylprop-2-enoyl-CoA + 2 Water  (cytosol)
   Genes: WKM_RS02610

2. (2S)-alpha-Leucine 2,3-aminomutase (ALAM)
   L-leucine ⇌ (3R)-beta-Leucine  (cytosol)
   Genes: WKM_RS12495

3. dihydroxy-acid dehydratase (2,3-dihydroxy-3-methylbutanoate) (DHAD1), EC 4.2.1.9
   (R)-2,3-Dihydroxy-3-methylbutanoate → 3-methyl-2-oxobutanoate + Water  (cytosol)
   Genes: 1169398.3.3875.peg or 1169398.3.4496.peg

4. 3-methyl-2-oxobutanoate synthase (3MOBS), EC 2.3.3.13, 4.1.3.12
   3-Carboxy-3-hydroxy-4-methylpentanoate + Coenzyme A + proton ⇌ 3-methyl-2-oxobutanoate + Acetyl-CoA + Water  (cytosol)
   Genes: 1169398.3.17.peg

5. Valine Transaminase (VALTA), EC 2.6.1.42, 2.6.1.6
   2-Oxoglutarate + L-valine ⇌ 3-methyl-2-oxobutanoate + L-glutamate  (cytosol)
   Genes: 1169398.3.3874_18.peg

6. Valine-pyruvate aminotransferase, reversible (VPAMTr), EC 2.6.1.66
   Pyruvate + L-valine ⇌ 3-methyl-2-oxobutanoate + L-alanine  (cytosol)
   Genes: 1169398.3.3645.peg

7. Isoleucine Transaminase (ILETA), EC 2.6.1.42
   2-Oxoglutarate + L-isoleucine ⇌ 3-methyl-2-oxopentanoate + L-glutamate  (cytosol)
   Genes: 1169398.3.3874_18.peg

8. 2-oxoisovalerate dehydrogenase (acylating; 3-methyl-2-oxopentanoate) (OIVD3), EC 1.2.1.25
   3-methyl-2-oxopentanoate + Coenzyme A + Nicotinamide adenine dinucleotide → 2-methylbutanoyl-CoA(4-) + Carbon dioxide + Nicotinamide adenine dinucleotide - reduced  (cytosol)

9. (S)-2-methylbutanoyl-CoA:oxygen 2,3-oxidoreductase (ACOAD20), EC 1.3.8.1
   2 2-methylbutanoyl-CoA(4-) + O2 → 2 2-methylcrotonoyl-CoA(4-) + 2 Water  (cytosol)
   Genes: WKM_RS02610

10. Leucine Transaminase (LEUTA), EC 2.6.1.42, 2.6.1.6, 2.6.1.67
   2-Oxoglutarate + L-leucine ⇌ 4-methyl-2-oxopentanoate + L-glutamate  (cytosol)
   Genes: 1169398.3.3874_18.peg

11. 2-oxoisovalerate dehydrogenase (acylating; 4-methyl-2-oxopentaoate) (OIVD1r), EC 1.2.1.25
   4-methyl-2-oxopentanoate + Coenzyme A + Nicotinamide adenine dinucleotide ⇌ Carbon dioxide + Isovaleryl-CoA + Nicotinamide adenine dinucleotide - reduced  (cytosol)

12. 3 hydroxyisobutyrate dehydrogenase (HIBD), EC 1.1.1.31
   3-hydroxy-2-methylpropanoate + Nicotinamide adenine dinucleotide → 2-methyl-3-oxopropanoate + proton + Nicotinamide adenine dinucleotide - reduced  (cytosol)
   Genes: WKM_RS12150 or WKM_RS04355

13. (2R,3S)-3-methylmalate:NAD+ oxidoreductase (IPMD2)
   D-erythro-3-Methylmalate + Nicotinamide adenine dinucleotide → 2-Oxobutanoate + Carbon dioxide + Nicotinamide adenine dinucleotide - reduced  (cytosol)
   Genes: 1169398.3.16.peg

14. (S)-2-Aceto-2-hydroxybutanoate pyruvate-lyase (carboxylating) (ACHBPL), EC 2.2.1.6
   2-Oxobutanoate + Hydroxy ethyl Thiamin diphosphate ⇌ (S)-2-Aceto-2-hydroxybutanoate + Thiamine diphosphate  (cytosol)
   Genes: 1169398.3.21_6.peg or 1169398.3.22_7.peg or 1169398.3.3687_7.peg or 1169398.3.3789_7.peg or 1169398.3.3790_6.peg or 1169398.3.3872_6.peg or 1169398.3.3873_7.peg

15. (S)-2-Aceto-2-hydroxybutanoate isomerase (2AHBUTI), EC 1.1.1.86, 5.4.99.3
   (S)-2-Aceto-2-hydroxybutanoate ⇌ (R)-3-Hydroxy-3-methyl-2-oxopentanoate  (cytosol)
   Genes: (WKM_RS04805 or WP_000024951.1) or (WP_000024951.1 or WKM_RS04805)

16. (R)-2,3-Dihydroxy-3-methylpentanoate:NADP+ oxidoreductase (23DHMPO), EC 1.1.1.86
   (R)-2,3-Dihydroxy-3-methylpentanoate + Nicotinamide adenine dinucleotide phosphate ⇌ (R)-3-Hydroxy-3-methyl-2-oxopentanoate + proton + Nicotinamide adenine dinucleotide phosphate - reduced  (cytosol)
   Genes: (WP_000024951.1 or WKM_RS04805) or (WP_000024951.1 or WKM_RS04805)

17. ketol-acid reductoisomerase (2-Acetolactate) (KARA2), EC 1.1.1.86
   (S)-2-Aceto-2-hydroxybutanoate + proton + Nicotinamide adenine dinucleotide phosphate - reduced ⇌ (R)-2,3-Dihydroxy-3-methylpentanoate + Nicotinamide adenine dinucleotide phosphate  (cytosol)
   Genes: 1169398.3.3878.peg

18. Dihydroxy-acid dehydratase (2,3-dihydroxy-3-methylpentanoate) (DHAD2), EC 4.2.1.9
   (R)-2,3-Dihydroxy-3-methylpentanoate → 3-methyl-2-oxopentanoate + Water  (cytosol)
   Genes: 1169398.3.3875.peg or 1169398.3.4496.peg

19. pyruvatethiamin diphosphate acetaldehydetransferase (ACLS_a), EC 2.2.1.6
   proton + Pyruvate + Thiamine diphosphate → Carbon dioxide + Hydroxy ethyl Thiamin diphosphate  (cytosol)
   Genes: ((WKM_RS05305 or WKM_RS22725 or WKM_RS04835) and (WKM_RS0124170 or WKM_RS04830 or WKM_RS22720 or WP_001252744.1 or WKM_RS0124165 or WKM_RS05310)) or WKM_RS17605 or (WP_001315617.1 or WP_000751634.1 or WP_000168476.1)

20. 2-Acetolactate pyruvate-lyase (carboxylating) (ACLS_b), EC 2.2.1.6
   (S)-2-Acetolactate + Thiamine diphosphate ⇌ Hydroxy ethyl Thiamin diphosphate + Pyruvate  (cytosol)
   Genes: 1169398.3.21_6.peg or 1169398.3.22_7.peg or 1169398.3.3687_7.peg or 1169398.3.3789_7.peg or 1169398.3.3790_6.peg or 1169398.3.3872_6.peg or 1169398.3.3873_7.peg

21. acetolactate synthase (ACLS), EC 2.2.1.6
   proton + 2 Pyruvate → (S)-2-Acetolactate + Carbon dioxide  (cytosol)
   Genes: WP_001315617.1 or WP_000168476.1 or WP_000751634.1

22. (S)-2-Acetolactate isomerase (ALACI), EC 5.4.99.3, 1.1.1.86
   (S)-2-Acetolactate ⇌ 2-Oxo-3-hydroxyisovalerate  (cytosol)
   Genes: 1169398.3.3878.peg

23. ketol-acid reductoisomerase (2,3-dihydroxy-3-methylbutanoate) (KARA3), EC 1.1.1.86
   (R)-2,3-Dihydroxy-3-methylbutanoate + Nicotinamide adenine dinucleotide phosphate ⇌ 2-Oxo-3-hydroxyisovalerate + proton + Nicotinamide adenine dinucleotide phosphate - reduced  (cytosol)
   Genes: 1169398.3.3878.peg

24. ketol-acid reductoisomerase (2,3-dihydroxy-3-methylbutanoate) (KARA1), EC 1.1.1.86
   (R)-2,3-Dihydroxy-3-methylbutanoate + Nicotinamide adenine dinucleotide phosphate ⇌ (S)-2-Acetolactate + proton + Nicotinamide adenine dinucleotide phosphate - reduced  (cytosol)
   Genes: 1169398.3.3878.peg

25. Lipoamide synthase (LPAMS), EC 1.2.4.1
   S-Acetyldihydrolipoamide + Thiamine diphosphate → Hydroxy ethyl Thiamin diphosphate + lipoamide  (cytosol)
   Genes: WKM_RS17605

26. 3-isopropylmalate dehydrogenase (EC 1.1.1.85) (IPMDr)
   3-Carboxy-2-hydroxy-4-methylpentanoate + Nicotinamide adenine dinucleotide ⇌ 3-Carboxy-4-methyl-2-oxopentanoate + proton + Nicotinamide adenine dinucleotide - reduced  (cytosol)
   Genes: 1169398.3.16.peg

27. 2-Oxo-4-methyl-3-carboxypentanoate decarboxylation (OMCDC), EC 1.1.1.85
   3-Carboxy-4-methyl-2-oxopentanoate + proton → 4-methyl-2-oxopentanoate + Carbon dioxide  (cytosol)

28. 3-isopropylmalate dehydratase (IPPMIa), EC 4.2.1.33
   3-Carboxy-2-hydroxy-4-methylpentanoate ⇌ 2-Isopropylmaleate + Water  (cytosol)
   Genes: 1169398.3.14_16.peg or 1169398.3.15_15.peg

29. 2-isopropylmalate hydratase (IPPMIb), EC 4.2.1.33
   2-Isopropylmaleate + Water ⇌ 3-Carboxy-3-hydroxy-4-methylpentanoate  (cytosol)
   Genes: 1169398.3.14_16.peg or 1169398.3.15_15.peg

30. 2-Methylacetyl-CoA thiolase (MACCOAT), EC 2.3.1.16
   2-methylacetoacetyl-CoA(4-) + Coenzyme A → Acetyl-CoA + Propanoyl-CoA  (cytosol)
   Genes: WP_000531944.1 or WKM_RS04360 or WKM_RS12145 or WP_000438745.1

31. (2R,3S)-2-methylmalyl-CoA hydro-lyase (2-methylfumaryl-CoA-forming) (MMCOAHL)
   L-erythro-3-Methylmalyl-CoA ⇌ Water + proton + Mesaconyl-CoA  (cytosol)
   Genes: WP_001059069.1 or WKM_RS04355 or WKM_RS12150